SRR9220356.asm1 (Gibbons-Lab/2021_microbiome_course_data): Glycine and Serine Metabolism
Organism: an organism or community that the file does not name
17 reactions and 29 genes.
The model file names no subsystems; reactions are grouped by the subsystem or pathway that their identifiers have in BiGG, VMH, KEGG or MetaCyc, so a group may be only a fragment of its pathway.

1. 4-hydroxy-L-threonine aldolase
   4-Hydroxy-L-threonine <=> Glycolaldehyde + Glycine  (cytosol)
   Genes: k141_98_332

2. Glycine hydroxymethyltransferase, reversible, EC 2.1.2.1
   L-Serine + 5,6,7,8-Tetrahydrofolate <=> Glycine + H2O + 5,10-Methylenetetrahydrofolate  (cytosol)
   Genes: k141_87_158 or k141_98_560

3. Glycine C-acetyltransferase, EC 2.3.1.29, 2.3.1.37
   Acetyl-CoA + Glycine <=> L-2-Amino-3-oxobutanoate + Coenzyme A  (cytosol)
   Genes: k141_48_79

4. (S)-alpha-hydroxyglutarate dehydrogenase, EC 1.1.1.272, 1.1.1.399
   (S)-2-Hydroxyglutarate + Nicotinamide adenine dinucleotide <=> 2-Oxoglutarate + H+ + Nicotinamide adenine dinucleotide - reduced  (cytosol)
   Genes: k141_64_57

5. D-serine dehydrogenase
   Nicotinamide adenine dinucleotide phosphate + D-Serine <=> 2-Aminomalonate semialdehyde + H+ + Nicotinamide adenine dinucleotide phosphate - reduced  (cytosol)
   Genes: k141_95_35

6. L-serine dehydrogenase, EC 1.1.1.276
   Nicotinamide adenine dinucleotide phosphate + L-Serine <=> 2-Aminomalonate semialdehyde + H+ + Nicotinamide adenine dinucleotide phosphate - reduced  (cytosol)
   Genes: k141_95_35

7. Glycerate kinase, EC 2.7.1.165, 2.7.1.31
   ATP + (R)-Glycerate => D-Glycerate 2-phosphate + ADP + H+  (cytosol)
   Genes: k141_100_127 or k141_64_205 or k141_98_12

8. Homoserine dehydrogenase  NADH   irreversible, EC 1.1.1.3
   L-Aspartate 4-semialdehyde + H+ + Nicotinamide adenine dinucleotide - reduced => L-Homoserine + Nicotinamide adenine dinucleotide  (cytosol)
   Genes: k141_59_31

9. Phosphoglycerate dehydrogenase, EC 1.1.1.95
   3-Phospho-D-glycerate + Nicotinamide adenine dinucleotide => 3-Phosphohydroxypyruvate + H+ + Nicotinamide adenine dinucleotide - reduced  (cytosol)
   Genes: k141_48_15 or k141_64_138 or k141_64_57

10. Phosphoserine transaminase, EC 2.6.1.52
   3-Phosphohydroxypyruvate + L-Glutamate => 2-Oxoglutarate + O-Phospho-L-serine  (cytosol)
   Genes: k141_98_373

11. Phosphoserine phosphatase (L-serine), EC 3.1.3.3
   H2O + O-Phospho-L-serine => Phosphate + L-Serine  (cytosol)
   Genes: k141_111_68 or k141_39_128

12. L-serine deaminase, EC 4.3.1.15, 4.3.1.17, 4.3.1.19
   L-Serine => Ammonium + Pyruvate  (cytosol)
   Genes: k141_100_120 or k141_100_125 or k141_20_92 or k141_48_174 or k141_64_179 or k141_95_310 or (k141_64_179 and k141_95_310)

13. Phospho-L-serine phosphatase (periplasmic), EC 3.1.3.3
   H2O + O-Phospho-L-serine => Phosphate + L-Serine  (periplasm)
   Genes: k141_115_119 or k141_51_81

14. Sarcosine oxidase, EC 1.5.3.1
   H2O + O2 + Sarcosine => Formaldehyde + Glycine + Hydrogen peroxide  (cytosol)
   Genes: k141_98_557 or k141_98_84

15. D-serine deaminase, EC 4.3.1.18
   D-Serine => Ammonium + Pyruvate  (cytosol)
   Genes: k141_87_3 or k141_95_310

16. S-2-hydroxyglutarate oxidase
   (S)-2-Hydroxyglutarate + O2 => 2-Oxoglutarate + Hydrogen peroxide  (cytosol)
   Genes: k141_64_314

17. L-threonine dehydrogenase, EC 1.1.1.103
   Nicotinamide adenine dinucleotide + L-Threonine => L-2-Amino-3-oxobutanoate + H+ + Nicotinamide adenine dinucleotide - reduced  (cytosol)
   Genes: k141_48_52 or k141_48_78

Genes: k141_98_332, k141_64_57, k141_95_35, k141_87_158, k141_98_560, k141_48_79, k141_100_127, k141_64_205, k141_98_12, k141_59_31, k141_48_15, k141_64_138, k141_98_373, k141_111_68, k141_39_128, k141_115_119, k141_51_81, k141_98_557, k141_98_84, k141_87_3, k141_95_310, k141_100_120, k141_100_125, k141_20_92, k141_48_174, k141_64_179, k141_64_314, k141_48_52, k141_48_78